Sulfur metabolism in Escherichia coli str. K-12 substr. MG1655
Subsystem of AGORA 1.03 Escherichia coli str. K-12 substr. MG1655, a genome-scale metabolic model of Escherichia coli str. K-12 substr. MG1655. It holds 10 reactions and 16 genes.

- Menaquinol 8 + Phosphoadenosine phosphosulfate → 2 proton + Menaquinone 8 + adenosine 3,5-bismonophosphate(4-) + Sulfite in the cytosol. Adenosine phosphosulfate reductase (Menaquinol), encoded by 511145.12.peg.2860.
- 3 Oxidized ferredoxin + 3 Water + Hydrogen sulfide ⇌ 3 Reduced ferredoxin + 2 proton + Sulfite in the cytosol. Sulfite reductase (ferredoxin), encoded by 511145.12.peg.2861 and 511145.12.peg.2862.
- hydrogen cyanide + thiosulfate(2-) ⇌ proton + Sulfite + thiocyanate in the cytosol. Thiosulfate Sulfurtransferase, encoded by 511145.12.peg.3520.
- 2-Demethylmenaquinol 8 [cytosol] + Dimethyl sulfoxide [extracellular space] → 2-Demethylmenaquinone 8 [cytosol] + Dimethyl sulfide [extracellular space] + Water [extracellular space]. Dimethyl sulfoxide reductase (2-demethylmenaquinone), encoded by (dmsA and dmsB and dmsC) or (ynfE and ynfF and ynfG and ynfH).
- Dimethyl sulfoxide [extracellular space] + Menaquinol 8 [cytosol] → Dimethyl sulfide [extracellular space] + Water [extracellular space] + Menaquinone 8 [cytosol]. Dimethyl sulfoxide reductase (Menaquinol), encoded by (dmsA and dmsB and dmsC) or (ynfE and ynfF and ynfG and ynfH).
- ATP + GTP + Water + sulfate → 5-adenylyl sulfate(2-) + GDP + hydrogenphosphate + Diphosphate in the cytosol. Sulfate adenyltransferase (EC 2.7.7.4), encoded by 511145.12.peg.2846 and 511145.12.peg.2847.
- 2-Oxoglutarate + O2 + Taurine → Aminoacetaldehyde + carbon dioxide + proton + Sulfite + Succinate in the cytosol. Taurine dioxygenase (EC 1.14.11.17), encoded by 511145.12.peg.379.
- Reduced FMN + O2 + Taurine → Aminoacetaldehyde + FMN + Water + proton + Sulfite in the cytosol. FMN-dependent monooxygenase taurine, encoded by 511145.12.peg.969.
- Water + Phosphoadenosine phosphosulfate + Reduced thioredoxin → AMP + 2 proton + hydrogenphosphate + Sulfite + Oxidized thioredoxin in the cytosol. AMP,sulfite:thioredoxin-disulfide oxidoreductase(adenosine-5-phosphosulfate-forming), encoded by 511145.12.peg.2860.
- proton + Nicotinamide adenine dinucleotide phosphate - reduced + Oxidized thioredoxin ⇌ Nicotinamide adenine dinucleotide phosphate + Reduced thioredoxin in the cytosol. Thioredoxin reductase (EC 1.8.1.9), encoded by 511145.12.peg.917.